One subsystem of AGORA2 Carnobacterium maltaricum LMA28, a genome-scale metabolic model of Carnobacterium maltaricum LMA28, version 2.01: 12 reactions and 9 genes.
Reactions are grouped by the subsystem they have in other AGORA2 strains.

reaction | equation | compartment | EC | gene rule | PMID
Cytosine Deaminase | cytosine + H2O + H+ → Ammonium + uracil | cytoplasm | 3.5.4.1 | BN424_RS02115 or BN424_RS06645 or BN424_RS08950 | -
Pyrimidine-Nucleoside Phosphorylase (Uracil) | phosphate + Uridine ⇌ alpha-D-Ribose 1-phosphate + uracil | cytoplasm | 2.4.2.2, 2.4.2.3 | BN424_RS13290 | -
pyrimidine nucleoside phosphorylase cytosine | cytosine + alpha-D-Ribose 1-phosphate ⇌ Cytidine + phosphate | cytoplasm | 2.4.2.2 | BN424_RS13290 | -
Cytidine Deaminase | Cytidine + H2O + H+ → Ammonium + Uridine | cytoplasm | 3.5.4.5 | BN424_RS13275 or BN424_RS08255 | -
DUTP Diphosphatase | dUTP + H2O → dUMP + H+ + Diphosphate | cytoplasm | 3.6.1.-, 3.6.1.23, 3.6.1.9 | BN424_RS01485 | -
5-Nucleotidase (dUMP) | dUMP + H2O → Deoxyuridine + phosphate | cytoplasm | 3.1.3.5, 3.1.3.89 | BN424_RS17525 or BN424_RS00910 | -
5-Methylcytosine aminohydrolase | 5-Methylcytosine + H2O + H+ → Ammonium + Thymine | cytoplasm | 3.5.4.1 | BN424_RS02115 or BN424_RS06645 or BN424_RS08950 | -
5-Nucleotidase (UMP) | H2O + UMP → phosphate + Uridine | cytoplasm | 3.1.3.5 | BN424_RS17525 or BN424_RS00910 | -
5-Nucleotidase (dCMP) | dCMP + H2O → Deoxycytidine + phosphate | cytoplasm | 3.1.3.5, 3.1.3.89 | BN424_RS17525 or BN424_RS00910 | -
Deoxycytidine Deaminase | Deoxycytidine + H2O + H+ → Deoxyuridine + Ammonium | cytoplasm | 3.5.4.5 | BN424_RS08255 or BN424_RS13275 | -
5-Nucleotidase (CMP) | CMP + H2O → Cytidine + phosphate | cytoplasm | 3.1.3.5, 3.1.3.91 | BN424_RS00910 or BN424_RS17525 | -
5-Nucleotidase (dTMP) | dTMP + H2O → phosphate + Thymidine | cytoplasm | 3.1.3.35, 3.1.3.5, 3.1.3.89 | BN424_RS17525 or BN424_RS00910 | -

Genes: BN424_RS02115, BN424_RS06645, BN424_RS08950, BN424_RS13275, BN424_RS08255, BN424_RS01485, BN424_RS17525, BN424_RS00910, BN424_RS13290

Subsystem: Pyrimidine catabolism